1622.0 (lanl/friendlyNets): Reactions with no subsystem
Organism: Ligilactobacillus murinus
179 reactions and 170 genes.

reaction | equation | compartment | EC | gene rule | PMID
palmitoyl-lipoteichoic acid synthesis (n=24), linked, glucose substituted | 24 UDP-glucose + Palmitoyllipoteichoic acid (n=24), linked, unsubstituted ⇌ 24 UDP + Palmitoyllipoteichoic acid (n=24), linked, glucose substituted | cytosol | 2.4.1.52 | QIA89224.1 | -
DNA replication | → DNA replication | cytosol | - | (QIA90356.1 and QIA89233.1 and QIA89241.1 and QIA90383.1 and QIA91073.1 and QIA90242.1 and QIA89237.1 and QIA90255.1 and QIA90124.1 and QIA90042.1 and QIA89238.1 and QIA90241.1 and QIA89234.1 and QIA90139.1 and (QIA90808.1 or QIA91078.1)) or QIA91056.1 or QIA90615.1 | -
biomass | 0.00719528 Siroheme + 0.00719528 Calomide + 0.0544956 L-Tryptophan + 0.0251172 Phosphatidylglycerol dioctadecanoyl + 0.00719528 Sulfate + 0.0251172 phosphatidylethanolamine dioctadecanoyl + 0.0251172 Stearoylcardiolipin (B. subtilis) + 0.00309563 tcam + 0.00719528 Ca2+ + 0.00719528 GSH + 0.00719528 5-Methyltetrahydrofolate + 0.00719528 Co2+ + 0.0116907 dGTP + 0.00719528 S-Adenosyl-L-methionine + 0.409331 Glycine + 0.176189 L-Phenylalanine + RNA transcription + Protein biosynthesis + 0.161028 L-Proline + 0.00719528 Mn2+ + 0.00719528 Tetrahydrofolate + 0.00719528 FAD + 0.0151845 TTP + 0.0424026 GTP + 0.00309563 glycerol teichoic acid (n=45), linked, unsubstituted + 0.11104 L-Tyrosine + 0.186842 L-Threonine + 0.00309563 Stearoyllipoteichoic acid (n=24), linked, unsubstituted + 0.267561 L-Alanine + 0.0261242 CTP + 0.00309563 Stearoyllipoteichoic acid (n=24), linked, glucose substituted + 0.261005 L-Glutamine + 41.2914 ATP + 0.00719528 NADP + 0.056954 L-Cysteine + 0.00719528 Fe2+ + 0.00719528 BIOT + 0.193398 L-Arginine + 0.00719528 Heme + 0.00719528 Putrescine + 0.34746 L-Leucine + 0.00719528 UDP-N-acetylglucosamine + 0.00719528 CoA + 0.00719528 ACP + 0.00719528 Spermidine + 0.00309563 Stearoyllipoteichoic acid (n=24), linked, N-acetyl-D-glucosamine + 0.148326 L-Aspartate + 0.00719528 TPP + 0.00309563 glycerol teichoic acid (n=45), linked, D-ala substituted + 0.00719528 Mg + 0.00309563 Bactoprenyl diphosphate + 0.00719528 NAD + DNA replication + 0.261005 L-Glutamate + 0.00309563 Peptidoglycan polymer (n subunits) + 0.0151845 dATP + 0.00719528 FMN + 0.00719528 K+ + 0.216753 L-Serine + 0.00719528 Zn2+ + 0.00719528 Menaquinone 8 + 0.307716 L-Valine + 0.148326 L-Asparagine + 41.257 H+ + 0.00309563 Stearoyllipoteichoic acid (n=24), linked, D-alanine substituted + 0.0819482 L-Histidine + 0.113498 L-Methionine + 0.00719528 Cl- + 0.0116907 dCTP + 0.00719528 Riboflavin + 0.270429 L-Isoleucine + 0.0282247 UTP + 0.00719528 fe3 + 0.323695 L-Lysine + 0.00719528 10-Formyltetrahydrofolate + 0.00309563 glycerol teichoic acid (n=45), linked, glucose substituted + 0.00719528 Ubiquinone-8 + 0.00719528 Cu2+ + 0.00719528 Pyridoxal phosphate + 0.00719528 2-Demethylmenaquinone 8 → 0.00719528 Cobinamide + 0.00719528 Dimethylbenzimidazole + Biomass + 41.2498 Phosphate + 0.00719528 apo-ACP + 41.257 ADP + 0.0123825 Peptidoglycan polymer (n-1 subunits) + 45.354 H2O + 0.184897 PPi | cytosol | - | - | -
Teichoic acid (glucose substituted) export | Prenol-45n teichoic acid-glucose substituted + Peptidoglycan polymer (n-1 subunits) ⇌ glycerol teichoic acid (n=45), linked, glucose substituted + H+ + Undecaprenylphosphate | cytosol | 3.6.3.40 | QIA89735.1 | -
Teichoic acid (unsubstituted) export | Prenol-45n teichoic acid + Peptidoglycan polymer (n-1 subunits) ⇌ glycerol teichoic acid (n=45), linked, unsubstituted + H+ + Undecaprenylphosphate | cytosol | 3.6.3.40 | QIA89735.1 | -
Teichoic acid (D-alanine substituted) export | Prenol-45n teichoic acid-alanine substituted + Peptidoglycan polymer (n-1 subunits) ⇌ glycerol teichoic acid (n=45), linked, D-ala substituted + H+ + Undecaprenylphosphate | cytosol | 3.6.3.40 | QIA89735.1 | -
Peptidoglycan subunit synthesis | Undecaprenyl-diphospho-N-acetylmuramoyl--N-acetylglucosamine-L-ala-D-glu-meso-2-6-diaminopimeloyl-D-ala-D-ala + Peptidoglycan polymer (n-1 subunits) ⇌ Bactoprenyl diphosphate + Peptidoglycan polymer (n subunits) | cytosol | - | QIA90692.1 or QIA90283.1 | -
aminopeptidase | H2O + gly-asp-L ⇌ Glycine + L-Aspartate | cytosol | 3.4.13.18 | QIA89725.1 or QIA90218.1 | -
Gly-Phe aminopeptidase | Gly-Phe + H2O ⇌ L-Phenylalanine + Glycine | cytosol | 3.4.11.2 | QIA89725.1 or QIA90218.1 | -
aminopeptidase | H2O + L-alanylglycine ⇌ L-Alanine + Glycine | cytosol | 3.4.13.18 | QIA89725.1 or QIA90218.1 | -
Gly-Try aminopeptidase | Gly-Tyr + H2O ⇌ L-Tyrosine + Glycine | cytosol | 3.4.11.2 | QIA89725.1 or QIA90218.1 | -
aminopeptidase | Gly-Gln + H2O ⇌ Glycine + L-Glutamine | cytosol | 3.4.13.18 | QIA89725.1 or QIA90218.1 | -
Gly-Cys aminopeptidase | Gly-Cys + H2O ⇌ Glycine + L-Cysteine | cytosol | 3.4.11.2 | QIA89725.1 or QIA90218.1 | -
methionyl aminopeptidase | gly-glu-L + H2O ⇌ L-Glutamate + Glycine | cytosol | - | QIA89725.1 or QIA90218.1 | -
10-Formyltetrahydrofolate:L-glutamate ligase (ADP-forming) | 10-Formyltetrahydrofolate + ATP + L-Glutamate → 10-Formyl-THF-L-glutamate + ADP + Phosphate + H+ | cytosol | 6.3.2.12, 6.3.2.17 | QIA89986.1 and QIA89986.1 | -
methionyl aminopeptidase | H2O + ala-L-glu-L ⇌ L-Glutamate + L-Alanine | cytosol | - | QIA89725.1 or QIA90218.1 | -
methionyl aminopeptidase | H2O + ala-L-Thr-L ⇌ L-Threonine + L-Alanine | cytosol | - | QIA89725.1 or QIA90218.1 | -
aminopeptidase | Ala-Gln + H2O ⇌ L-Alanine + L-Glutamine | cytosol | 3.4.13.18 | QIA89725.1 or QIA90218.1 | -
aminopeptidase | H2O + ala-L-asp-L ⇌ L-Alanine + L-Aspartate | cytosol | 3.4.13.18 | QIA89725.1 or QIA90218.1 | -
aminopeptidase | Ala-His + H2O ⇌ L-Histidine + L-Alanine | cytosol | 3.4.13.18 | QIA89725.1 or QIA90218.1 | -
methionyl aminopeptidase | met-L-ala-L + H2O + H+ ⇌ L-Alanine + L-Methionine | cytosol | - | QIA89725.1 or QIA90218.1 | -
L-methionine:thioredoxin-disulfide S-oxidoreductase [L-methionine (R)-S-oxide-forming] | H2O + L-Methionine + trdox ⇌ L-Methionine (R)-S-oxide + trdrd | cytosol | 1.8.4.14 | QIA89981.1 | -
O3-acetyl-L-serine:thiosulfate 2-amino-2-carboxyethyltransferase (reducing, L-cysteine-forming) | H2S2O3 + O-Acetyl-L-serine + trdrd → Acetate + Sulfite + H+ + L-Cysteine + trdox | cytosol | 2.5.1.47, 2.5.1.49 | QIA89279.1 | -
peptide-methionine:thioredoxin-disulfide S-oxidoreductase | Peptide-L-methionine + H2O + trdox ⇌ Peptide-L-methionine (R)-S-oxide + trdrd | cytosol | 1.8.4.12 | QIA90853.1 | -
aminopeptidase | H2O + Gly-Met ⇌ Glycine + L-Methionine | cytosol | 3.4.13.18 | QIA89725.1 or QIA90218.1 | -
Gly-Leu aminopeptidase | Gly-Leu + H2O ⇌ Glycine + L-Leucine | cytosol | 3.4.11.2 | QIA89725.1 or QIA90218.1 | -
methionyl aminopeptidase | H2O + gly-asn-L ⇌ Glycine + L-Asparagine | cytosol | - | QIA89725.1 or QIA90218.1 | -
O-Succinylbenzoyl-CoA 1,4-dihydroxy-2-naphthoate-lyase | Succinylbenzoyl-CoA → 1-4-Dihydroxy-2-naphthoate + CoA | cytosol | 4.1.3.36 | QIA89528.1 | -
12-methyl-3-hydroxy-tetra-decanoyl-ACP hydro-lyase | 12-methyl-3-hydroxy-tetra-decanoyl-ACP ⇌ 12-methyl-trans-tetra-dec-2-enoyl-ACP + H2O | cytosol | 4.2.1.0 | QIA89859.1 | -
Lactose galactohydrolase | LACT + H2O ⇌ D-Glucose + Galactose | cytosol | 3.2.1.108, 3.2.1.23 | QIA89849.1 or QIA89551.1 | -
Maltodextrin glucosidase (maltotetraose) | H2O + Maltotetraose ⇌ Amylotriose + D-Glucose | cytosol | - | QIA89093.1 | -
Maltodextrin glucosidase (maltoheptaose) | Maltoheptaose + H2O ⇌ Maltohexaose + D-Glucose | cytosol | - | QIA89093.1 | -
Maltodextrin phosphorylase (maltohexaose) | Phosphate + Maltohexaose ⇌ Glucose-1-phosphate + Maltopentaose | cytosol | - | QIA89772.1 | -
Maltodextrin phosphorylase (maltopentaose) | Maltopentaose + Phosphate ⇌ Glucose-1-phosphate + Maltotetraose | cytosol | - | QIA89772.1 | -
1,4-alpha-glucan-branching enzyme | Phosphate + Glycogen ⇌ Glucose-1-phosphate + glycogen(n-1) | cytosol | - | QIA89772.1 | -
glycogen synthase (ADPGlc) | glycogen(n-1) + ADPglucose ⇌ Glycogen + ADP | cytosol | 2.4.1.21 | QIA89771.1 | -
diacylglycerol kinase (n-C14:1) | 1,2-Diacyl-sn-glycerol ditetradec-7-enoyl + ATP → 1,2-ditetradec-7-enoyl-sn-glycerol 3-phosphate + ADP | cytosol | 2.7.1.107 | QIA90457.1 | -
CDP-diacylglycerol synthetase (n-C14:1) | CTP + 1,2-ditetradec-7-enoyl-sn-glycerol 3-phosphate → CDP-1,2-ditetradec-7-enoylglycerol + PPi + H+ | cytosol | 2.7.7.41 | QIA90618.1 | -
Phosphatidylglycerol synthase (n-C14:1) | Glycerol-3-phosphate + CDP-1,2-ditetradec-7-enoylglycerol ⇌ Phosphatidylglycerophosphate ditetradec-7-enoyl + CMP | cytosol | 2.7.8.5 | QIA90719.1 | -
anteisoheptadecanoyl-Diacylglycerol kinase | 1,2-Dianteisoheptadecanoyl-sn-glycerol + ATP ⇌ 1,2-dianteisoheptadecanoyl-sn-glycerol 3-phosphate + ADP | cytosol | 2.7.1.107 | QIA90457.1 | -
anteisoheptadecanoyl-phosphatidate cytidylyltransferase | CTP + 1,2-dianteisoheptadecanoyl-sn-glycerol 3-phosphate → CDP-1,2-dianteisoheptadecanoylglycerol + PPi + H+ | cytosol | 2.7.7.41 | QIA90618.1 | -
anteisoheptadecanoyl-CDPdiacylglycerol:sn-glycerol-3-phosphate 3-phosphatidyltransferase | Glycerol-3-phosphate + CDP-1,2-dianteisoheptadecanoylglycerol ⇌ Dianteisoheptadecanoylphosphatidylglycerophosphate + CMP | cytosol | 2.7.8.5 | QIA90719.1 | -
stearyl-ACP:[acyl-carrier-protein] transferase | Octodecanoyl-ACP + CoA + H+ ⇌ strcoa + ACP | cytosol | 2.3.1.3 | QIA90800.1 | -
acyl-[acyl-carrier-protein] synthetase  (n-C16:1) | hexadecenoate + ATP + ACP → Hexadecenoyl-ACP + PPi + AMP + 2 H+ | cytosol | 6.2.1.20 | QIA90137.1 | -
laurate-[acyl-carrier-protein] ligase | ATP + ddca + ACP → PPi + AMP + H+ + Dodecanoyl-ACP | cytosol | 6.2.1.20 | QIA90137.1 | -
glycerol-3-phosphate acyltransferase (C12:0) | Glycerol-3-phosphate + Dodecanoyl-ACP → 1-dodecanoyl-sn-glycerol 3-phosphate + ACP | cytosol | 2.3.1.15 | QIA90137.1 | -
acyl-[acyl-carrier-protein] synthetase  (n-C14:1) | tetradecenoate + ATP + ACP → PPi + AMP + 2 H+ + Tetradecenoyl-ACP | cytosol | 6.2.1.20 | QIA90137.1 | -
glycerol-3-phosphate acyltransferase (C14:1) | Tetradecenoyl-ACP + 2 H+ + Glycerol-3-phosphate → 1-tetradec-7-enoyl-sn-glycerol 3-phosphate + ACP | cytosol | 2.3.1.15 | QIA90137.1 | -
Glycerophosphodiester phosphodiesterase (Glycerophosphoglycerol) | Glycerophosphoglycerol + H2O → Glycerol + H+ + Glycerol-3-phosphate | cytosol | 3.1.4.46 | QIA89971.1 or QIA90674.1 | -
isopentadecanoyl-CDPdiacylglycerol:sn-glycerol-3-phosphate 3-phosphatidyltransferase | Glycerol-3-phosphate + CDP-1,2-diisopentadecanoylglycerol ⇌ Diisopentadecanoylphosphatidylglycerophosphate + CMP | cytosol | 2.7.8.5 | QIA90719.1 | -
anteisopentadecanoyl-CDPdiacylglycerol:sn-glycerol-3-phosphate 3-phosphatidyltransferase | CDP-1,2-dianteisopentadecanoylglycerol + Glycerol-3-phosphate ⇌ Dianteisopentadecanoylphosphatidylglycerophosphate + CMP | cytosol | 2.7.8.5 | QIA90719.1 | -
Phosphatidylglycerol synthase (n-C16:0) | CDP-1,2-dihexadecanoylglycerol + Glycerol-3-phosphate ⇌ Phosphatidylglycerophosphate dihexadecanoyl + CMP | cytosol | 2.7.8.5 | QIA90719.1 | -
Phosphatidylglycerol synthase (n-C18:1) | CDP-1,2-dioctadec-11-enoylglycerol + Glycerol-3-phosphate ⇌ Phosphatidylglycerophosphate dioctadec-11-enoyl + CMP | cytosol | 2.7.8.5 | QIA90719.1 | -
isohexadecanoyl-CDPdiacylglycerol:sn-glycerol-3-phosphate 3-phosphatidyltransferase | Glycerol-3-phosphate + CDP-1,2-diisohexadecanoylglycerol ⇌ Diisohexadecanoylphosphatidylglycerophosphate + CMP | cytosol | 2.7.8.5 | QIA90719.1 | -
Phosphatidylglycerol synthase (n-C18:0) | Glycerol-3-phosphate + CDP-1,2-dioctadecanoylglycerol ⇌ Phosphatidylglycerophosphate dioctadecanoyl + CMP | cytosol | 2.7.8.5 | QIA90719.1 | -
phosphatidylglycerol phosphate phosphatase (n-C18:0) | H2O + Phosphatidylglycerophosphate dioctadecanoyl → Phosphate + H+ + Phosphatidylglycerol dioctadecanoyl | cytosol | 3.1.3.27 | - | -
stearoyl-cardiolipin synthase | 2 Phosphatidylglycerol dioctadecanoyl → Glycerol + Stearoylcardiolipin (B. subtilis) | cytosol | - | - | -
Glycerophosphodiester phosphodiesterase (Glycerophosphoserine) | Glycerophosphoserine + H2O ⇌ L-Serine + H+ + Glycerol-3-phosphate | cytosol | 3.1.4.46 | QIA89971.1 or QIA90674.1 | -
L-Serine hydro-lyase (adding homocysteine) | L-Serine + Homocysteine ⇌ Cystathionine + H2O | cytosol | 4.2.1.22 | QIA88749.1 | -
Phosphatidylserine syntase (n-C18:0) | L-Serine + CDP-1,2-dioctadecanoylglycerol → CMP + 2 H+ + phosphatidylserine dioctadecanoyl | cytosol | 2.7.8.8 | - | -
Phosphatidylserine decarboxylase (n-C18:0) | phosphatidylserine dioctadecanoyl + 2 H+ → CO2 + phosphatidylethanolamine dioctadecanoyl | cytosol | 4.1.1.65 | - | -
Phosphatidylglycerol synthase (n-C14:0) | CDP-1,2-ditetradecanoylglycerol + Glycerol-3-phosphate ⇌ Phosphatidylglycerophosphate ditetradecanoyl + CMP | cytosol | 2.7.8.5 | QIA90719.1 | -
isoheptadecanoyl-CDPdiacylglycerol:sn-glycerol-3-phosphate 3-phosphatidyltransferase | CDP-1,2-diisoheptadecanoylglycerol + Glycerol-3-phosphate ⇌ Diisoheptadecanoylphosphatidylglycerophosphate + CMP | cytosol | 2.7.8.5 | QIA90719.1 | -
glycerol-3-phosphate acyltransferase (C16:0) | Palmitoyl-ACP + 2 H+ + Glycerol-3-phosphate → 1-hexadecanoyl-sn-glycerol 3-phosphate + ACP | cytosol | 2.3.1.15 | QIA90137.1 | -
isotetradecanoyl-CDPdiacylglycerol:sn-glycerol-3-phosphate 3-phosphatidyltransferase | Glycerol-3-phosphate + CDP-1,2-diisotetradecanoylglycerol ⇌ Diisotetradecanoylphosphatidylglycerophosphate + CMP | cytosol | 2.7.8.5 | QIA90719.1 | -
Phosphatidylglycerol synthase (n-C12:0) | Glycerol-3-phosphate + CDP-1,2-didodecanoylglycerol ⇌ Phosphatidylglycerophosphate didodecanoyl + CMP | cytosol | 2.7.8.5 | QIA90719.1 | -
Phosphatidylglycerol synthase (n-C16:1) | Glycerol-3-phosphate + CDP-1,2-dihexadec-9-enoylglycerol ⇌ Phosphatidylglycerophosphate dihexadec-9-enoyl + CMP | cytosol | 2.7.8.5 | QIA90719.1 | -
galactosyltransferase I (LPS core synthesis) | glucosyl-inner core oligosaccharide lipid A + UDP-glucose ⇌ galactosyl-glucosyl-inner core oligosaccharide lipid A + UDP | cytosol | - | QIA89366.1 | -
7-methyl-3-hydroxy-octanoyl-ACP hydro-lyase | 7-methyl-3-hydroxy-octanoyl-ACP ⇌ 7-methyl-trans-oct-2-enoyl-ACP + H2O | cytosol | 4.2.1.0 | QIA89859.1 | -
NAD kinase (dTTP) | TTP + NAD → dTDP + NADP + H+ | cytosol | 2.7.1.23 | QIA90736.1 | -
palmitoyl-lipoteichoic acid synthesis (n=24), linked, N-acetylglucosamine substituted | 24 UDP-N-acetylglucosamine + Palmitoyllipoteichoic acid (n=24), linked, unsubstituted ⇌ Palmitoyllipoteichoic acid (n=24), linked, N-acetyl-D-glucosamine + 24 UDP | cytosol | 2.7.8.- | QIA90788.1 | -
methionyl aminopeptidase | gly-pro-L + H2O → L-Proline + Glycine | cytosol | - | QIA89725.1 or QIA90218.1 | -
lactate oxidation | L-Lactate + Ubiquinone-8 → Pyruvate + Ubiquinol-8 | cytosol | 1.1.2.3 | QIA90028.1 or QIA89578.1 or QIA89848.1 | -
UTP:pyruvate 2-O-phosphotransferase | UTP + Pyruvate → UDP + Phosphoenolpyruvate + H+ | cytosol | 2.7.1.40 | QIA90381.1 | -
CTP:pyruvate 2-O-phosphotransferase | Pyruvate + CTP → Phosphoenolpyruvate + H+ + CDP | cytosol | 2.7.1.40 | QIA90381.1 | -
2-Acetolactate pyruvate-lyase (carboxylating) | Pyruvate + 2-Hydroxyethyl-ThPP → ALCTT + TPP | cytosol | 2.2.1.6 | - | -
pyruvate carboxylase | H2O + ATP + CO2 + Pyruvate → ADP + Phosphate + Oxaloacetate + 2 H+ | cytosol | - | - | -
isopentadecanoyl-Diacylglycerol kinase | 1,2-Diisopentadecanoyl-sn-glycerol + ATP ⇌ 1,2-diisopentadecanoyl-sn-glycerol 3-phosphate + ADP | cytosol | 2.7.1.107 | QIA90457.1 | -
isopentadecanoyl-phosphatidate cytidylyltransferase | CTP + 1,2-diisopentadecanoyl-sn-glycerol 3-phosphate → PPi + H+ + CDP-1,2-diisopentadecanoylglycerol | cytosol | 2.7.7.41 | QIA90618.1 | -
anteisopentadecanoyl-lipoteichoic acid synthesis (n=24), linked, N-acetylglucosamine substituted | Anteisopentadecanoyllipoteichoic acid (n=24), linked, unsubstituted + 24 UDP-N-acetylglucosamine ⇌ Anteisopentadecanoyllipoteichoic acid (n=24), linked, N-acetyl-D-glucosamine + 24 UDP | cytosol | 2.7.8.- | QIA90788.1 | -
diacylglycerol kinase (n-C18:1) | 1,2-Diacyl-sn-glycerol dioctadec-11-enoyl + ATP ⇌ 1,2-dioctadec-11-enoyl-sn-glycerol 3-phosphate + ADP | cytosol | 2.7.1.107 | QIA90457.1 | -
CDP-diacylglycerol synthetase (n-C18:1) | CTP + 1,2-dioctadec-11-enoyl-sn-glycerol 3-phosphate → PPi + H+ + CDP-1,2-dioctadec-11-enoylglycerol | cytosol | 2.7.7.41 | QIA90618.1 | -
diacylglycerol kinase (n-C16:0) | 1,2-Diacyl-sn-glycerol dihexadecanoyl + ATP → 1,2-dihexadecanoyl-sn-glycerol 3-phosphate + ADP | cytosol | 2.7.1.107 | QIA90457.1 | -
CDP-diacylglycerol synthetase (n-C16:0) | CTP + 1,2-dihexadecanoyl-sn-glycerol 3-phosphate → PPi + H+ + CDP-1,2-dihexadecanoylglycerol | cytosol | 2.7.7.41 | QIA90618.1 | -
Undecaprenyl-diphospho-N-acetylmuramoyl-(N-acetylglucosamine)- | Undecaprenyl-diphospho-N-acetylmuramoyl-(N-acetylglucosamine)-L-alanyl-D-glutamyl-L-lysyl-D-alanyl-D-alanine + ATP + NH3 → Undecaprenyl-diphospho-N-acetylmuramoyl-(N-acetylglucosamine)-L-alanyl-D-glutaminyl-L-lysyl-D-alanyl-D-alanine + ADP + Phosphate + H+ | cytosol | 6.3.1.2 | QIA90119.1 | -
guanylate kinase (GMP:dATP) | H+ + dATP + GMP ⇌ GDP + dADP | cytosol | - | QIA90121.1 or QIA89451.1 | -
6-methyl-3-hydroxy-octanoyl-ACP hydro-lyase | 6-methyl-3-hydroxy-octanoyl-ACP ⇌ 6-methyl-trans-oct-2-enoyl-ACP + H2O | cytosol | 4.2.1.0 | QIA89859.1 | -
Isomaltose 6-alpha-D-glucanohydrolase | Brachiose + H2O → 2 D-Glucose | cytosol | 3.2.1.10 | QIA89093.1 | -
RNA transcription | → RNA transcription | cytosol | - | (QIA88856.1 or QIA88855.1) and QIA90995.1 and QIA90138.1 and QIA90389.1 and QIA89296.1 and QIA88818.1 and (QIA88856.1 or QIA88855.1) and QIA90555.1 and QIA89295.1 | -
murein D,D-carboxypeptidase (murein5p4p) (periplasm) | two linked disacharide pentapeptide and tetrapeptide murein units (uncrosslinked, middle of chain) + H2O ⇌ D-Alanine + two linked disacharide tetrapeptide murein units (uncrosslinked, middle of chain) | cytosol | 3.4.16.4 | QIA89698.1 or QIA89483.1 or QIA89697.1 | -
myristoyl-lipoteichoic acid synthesis (n=24), unlinked, D-alanine substituted | 24 D-Alanine + Myristoyllipoteichoic acid (n=24), linked, unsubstituted + 24 ATP → Myristoyllipoteichoic acid (n=24), linked, D-alanine substituted + 24 PPi + 24 AMP + 50 H+ | cytosol | - | QIA90105.1 | -
isopentadecanoyl-lipoteichoic acid synthesis (n=24), unlinked, D-alanine substituted | Isopentadecanoyllipoteichoic acid (n=24), linked, unsubstituted + 24 ATP + 24 D-Alanine → Isopentadecanoyllipoteichoic acid (n=24), linked, D-alanine substituted + 24 PPi + 24 AMP + 48 H+ | cytosol | - | QIA90105.1 | -
isotetradecanoyl-lipoteichoic acid synthesis (n=24), unlinked, D-alanine substituted | Isotetradecanoyllipoteichoic acid (n=24), linked, unsubstituted + 24 ATP + 24 D-Alanine → Isotetradecanoyllipoteichoic acid (n=24), linked, D-alanine substituted + 24 PPi + 24 AMP + 48 H+ | cytosol | - | QIA90105.1 | -
UDP-N-acetylmuramoyl-L-alanyl-D-gamma-glutamyl-meso-2,6-diaminopimelate-D-alanine L,D-carboxypeptidase | UDP-N-acetylmuramoyl-L-alanyl-D-gamma-glutamyl-meso-2,6-diaminopimelate-D-alanine + H2O ⇌ UDP-N-acetylmuramoyl-L-alanyl-D-gamma-glutamyl-meso-2-6-diaminopimelate + D-Alanine | cytosol | - | QIA91053.1 | -
palmitoyl-lipoteichoic acid synthesis (n=24), unlinked, D-alanine substituted | 24 ATP + 24 D-Alanine + Palmitoyllipoteichoic acid (n=24), linked, unsubstituted → Palmitoyllipoteichoic acid (n=24), linked, D-alanine substituted + 24 PPi + 24 AMP + 48 H+ | cytosol | - | QIA90105.1 | -
isohexadecanoyl-lipoteichoic acid synthesis (n=24), unlinked, D-alanine substituted | Isohexadecanoyllipoteichoic acid (n=24), linked, unsubstituted + 24 ATP + 24 D-Alanine → Isohexadecanoyllipoteichoic acid (n=24), linked, D-alanine substituted + 24 PPi + 24 AMP + 48 H+ | cytosol | - | QIA90105.1 | -
anteisopentadecanoyl-lipoteichoic acid synthesis (n=24), unlinked, D-alanine substituted | 24 ATP + 24 D-Alanine + Anteisopentadecanoyllipoteichoic acid (n=24), linked, unsubstituted → Anteisopentadecanoyllipoteichoic acid (n=24), linked, D-alanine substituted + 24 PPi + 24 AMP + 47 H+ | cytosol | - | QIA90105.1 | -
D-alanine-poly(phosphoribitol) ligase | 45 ATP + 45 D-Alanine + Prenol-45n teichoic acid → Prenol-45n teichoic acid-alanine substituted + 45 PPi + 45 AMP + 90 H+ | cytosol | 6.1.1.13 | QIA90103.1 and QIA90105.1 and QIA90102.1 | -
isoheptadecanoyl-lipoteichoic acid synthesis (n=24), unlinked, D-alanine substituted | Isoheptadecanoyllipoteichoic acid (n=24), linked, unsubstituted + 24 ATP + 24 D-Alanine → Isoheptadecanoyllipoteichoic acid (n=24), linked, D-alanine substituted + 24 PPi + 24 AMP + 48 H+ | cytosol | - | QIA90105.1 | -
murein D,D-carboxypeptidase (murein5px4p) (periplasm) | two disacharide linked murein units, pentapeptide crosslinked tetrapeptide (A2pm->D-ala) (middle of chain) + H2O ⇌ D-Alanine + two disacharide linked murein units, tetrapeptide corsslinked tetrapeptide (A2pm->D-ala) (middle of chain) | cytosol | 3.4.16.4 | QIA89698.1 or QIA89483.1 or QIA89697.1 | -
anteisoheptadecanoyl-lipoteichoic acid synthesis (n=24), unlinked, D-alanine substituted | Anteisoheptadecanoyllipoteichoic acid (n=24), linked, unsubstituted + 24 ATP + 24 D-Alanine → Anteisoheptadecanoyllipoteichoic acid (n=24), linked, D-alanine substituted + 24 PPi + 24 AMP + 48 H+ | cytosol | - | QIA90105.1 | -
stearoyl-lipoteichoic acid synthesis (n=24), unlinked, D-alanine substituted | 24 ATP + 24 D-Alanine + Stearoyllipoteichoic acid (n=24), linked, unsubstituted → Stearoyllipoteichoic acid (n=24), linked, D-alanine substituted + 24 PPi + 24 AMP + 48 H+ | cytosol | - | QIA90105.1 | -
murein D,D-endopeptidase (murein4px4p) (periplasm) | two disacharide linked murein units, tetrapeptide corsslinked tetrapeptide (A2pm->D-ala) (middle of chain) + H2O ⇌ two linked disacharide tetrapeptide murein units (uncrosslinked, middle of chain) | cytosol | - | QIA89698.1 or QIA89483.1 or QIA89697.1 | -
3-hydroxyacyl-[acyl-carrier-protein] dehydratase (n-C18:1) | (R)-3-hydroxy-cis-vacc-11-enoyl-[acyl-carrier protein] ⇌ trans-3-cis-11-vacceoyl-[acyl-carrier protein] + H2O | cytosol | 4.2.1.61 | QIA89859.1 | -
Acetyl-CoA:maltose O-acetyltransferase | Acetyl-CoA + Maltose → Acetyl-maltose + CoA | cytosol | 2.3.1.79 | QIA88707.1 | -
aminopeptidase | Ala-Leu + H2O → L-Leucine + L-Alanine | cytosol | 3.4.13.18 | QIA89725.1 or QIA90218.1 | -
myristoyl-lipoteichoic acid synthesis (n=24), linked, glucose substituted | 24 UDP-glucose + Myristoyllipoteichoic acid (n=24), linked, unsubstituted ⇌ Myristoyllipoteichoic acid (n=24), linked, glucose substituted + 24 UDP | cytosol | 2.4.1.52 | QIA89224.1 | -
Protein biosynthesis | → Protein biosynthesis | cytosol | - | (QIA90469.1 and QIA89588.1 and QIA90932.1 and QIA90451.1 and QIA89242.1 and QIA89616.1 and QIA89634.1 and QIA88842.1 and QIA90623.1 and QIA88827.1 and QIA88829.1 and QIA90235.1 and QIA90461.1 and QIA88832.1 and QIA90077.1 and QIA90666.1 and QIA88820.1 and QIA88806.1 and QIA90468.1 and QIA88838.1 and QIA90086.1 and QIA90076.1 and QIA88841.1 and QIA88846.1 and QIA90872.1 and QIA88807.1 and QIA88845.1 and QIA89985.1 and QIA90960.1 and QIA90696.1 and QIA88835.1 and QIA90871.1 and QIA89232.1 and QIA89251.1 and QIA90939.1 and QIA88843.1 and QIA90873.1 and QIA88833.1 and QIA90014.1 and QIA88826.1 and QIA90148.1 and QIA88844.1 and QIA89826.1 and (QIA90108.1 or QIA89625.1) and QIA89868.1 and QIA88839.1 and QIA90125.1 and QIA90043.1 and QIA88836.1 and QIA90143.1 and QIA89630.1 and QIA88830.1 and QIA90452.1 and QIA90281.1 and QIA88831.1 and QIA89240.1 and QIA88821.1 and QIA88850.1 and QIA90203.1 and QIA90044.1 and QIA88828.1 and QIA88817.1 and QIA89978.1 and QIA89615.1 and QIA90896.1 and QIA90132.1 and QIA88851.1 and QIA90202.1 and QIA88819.1 and QIA88840.1 and QIA89515.1 and QIA88837.1 and QIA90625.1 and QIA88834.1) or QIA89635.1 or QIA89584.1 or QIA89629.1 | -
D-Mannitol-1-phosphate:NAD+ 5-oxidoreductase | NAD + D-mannitol-1-phosphate ⇌ NADH + H+ + D-fructose-6-phosphate | cytosol | 1.1.1.17 | QIA88919.1 | -
D-mannose-6-phosphate aldose-ketose-isomerase | D-mannose-6-phosphate ⇌ D-fructose-6-phosphate | cytosol | 5.3.1.8 | QIA89892.1 | -
D-glucose-6-phosphate aldose-ketose-isomerase | D-glucose-6-phosphate ⇌ D-fructose-6-phosphate | cytosol | 5.3.1.9 | QIA89796.1 | -
N-Acetyl-D-glucosamine(anhydrous)N-Acetylmuramyl-tripeptide amidase | N-Acetyl-D-glucosamine(anhydrous)N-Acetylmuramyl-tripeptide + H2O ⇌ L-alanine-D-glutamate-meso-2,6-diaminoheptanedioate + N-Acetyl-D-glucosamine(anhydrous)N-Acetylmuramic acid | cytosol | - | QIA90622.1 or QIA90879.1 | -
anhydrous-N-Acetylmuramyl-tripeptide amidase | 1,6-anhydrous-N-Acetylmuramyl-tripeptide + H2O ⇌ 1,6-anhydrous-N-Acetylmuramate + L-alanine-D-glutamate-meso-2,6-diaminoheptanedioate | cytosol | - | QIA90622.1 or QIA90879.1 | -
anhydrous-N-Acetylmuramyl-tetrapeptide amidase | 1,6-anhydrous-N-Acetylmuramyl-tetrapeptide + H2O ⇌ L-alanine-D-glutamate-meso-2,6-diaminoheptanedioate-D-alanine + 1,6-anhydrous-N-Acetylmuramate | cytosol | - | QIA90622.1 or QIA90879.1 | -
N-Acetyl-D-glucosamine(anhydrous)N-Acetylmuramyl-tetrapeptide amidase | N-Acetyl-D-glucosamine(anhydrous)N-Acetylmuramyl-tetrapeptide + H2O ⇌ L-alanine-D-glutamate-meso-2,6-diaminoheptanedioate-D-alanine + N-Acetyl-D-glucosamine(anhydrous)N-Acetylmuramic acid | cytosol | - | QIA90622.1 or QIA90879.1 | -
isohexadecanoyl-Diacylglycerol kinase | 1,2-Diisohexadecanoyl-sn-glycerol + ATP → ADP + 1,2-diisohexadecanoyl-sn-glycerol 3-phosphate | cytosol | 2.7.1.107 | QIA90457.1 | -
isohexadecanoyl-phosphatidate cytidylyltransferase | 1,2-diisohexadecanoyl-sn-glycerol 3-phosphate + CTP → CDP-1,2-diisohexadecanoylglycerol + PPi + H+ | cytosol | 2.7.7.41 | QIA90618.1 | -
diacylglycerol kinase (n-C18:0) | 1,2-Diacyl-sn-glycerol dioctadecanoyl + ATP → ADP + 1,2-dioctadecanoyl-sn-glycerol 3-phosphate | cytosol | 2.7.1.107 | QIA90457.1 | -
CDP-diacylglycerol synthetase (n-C18:0) | 1,2-dioctadecanoyl-sn-glycerol 3-phosphate + CTP → CDP-1,2-dioctadecanoylglycerol + PPi + H+ | cytosol | 2.7.7.41 | QIA90618.1 | -
NADH:hydrogen-peroxide oxidoreductase | NADH + H2O2 + H+ → 2 H2O + NAD | cytosol | 1.11.1.1 | QIA89141.1 | -
Maltodextrin glucosidase (dextrin) | Dextrin + 5 H2O → 6 D-Glucose | cytosol | - | QIA89093.1 | -
3-Phospho-D-glyceroyl phosphate phosphohydrolase | H2O + 1,3-Bisphospho-D-glycerate → Phosphate + H+ + 3-Phosphoglycerate | cytosol | 3.6.1.7 | QIA90054.1 | -
ATP:D-fructose 6-phosphotransferase | D-Fructose + ATP → ADP + H+ + D-fructose-6-phosphate | cytosol | 2.7.1.1, 2.7.1.4 | QIA89423.1 | -
Arbutin 6-phosphate glucohydrolase | H2O + Arbutin-6P ⇌ D-glucose-6-phosphate + Quinol | cytosol | 3.2.1.86 | QIA90811.1 or QIA89199.1 or QIA88786.1 | -
13-methyl-3-hydroxy-tetra-decanoyl-ACP hydro-lyase | 13-methyl-3-hydroxy-tetra-decanoyl-ACP ⇌ 13-methyl-trans-tetra-dec-2-enoyl-ACP + H2O | cytosol | 4.2.1.0 | QIA89859.1 | -
6-phospho-beta-glucosidase | H2O + Salicin-6P → D-glucose-6-phosphate + Saligenin | cytosol | - | QIA90811.1 or QIA89199.1 or QIA88786.1 | -
isoheptadecanoyl-Diacylglycerol kinase | 1,2-Diisoheptadecanoyl-sn-glycerol + ATP ⇌ 1,2-diisoheptadecanoyl-sn-glycerol 3-phosphate + ADP | cytosol | 2.7.1.107 | QIA90457.1 | -
isoheptadecanoyl-phosphatidate cytidylyltransferase | CTP + 1,2-diisoheptadecanoyl-sn-glycerol 3-phosphate → PPi + H+ + CDP-1,2-diisoheptadecanoylglycerol | cytosol | 2.7.7.41 | QIA90618.1 | -
3-hydroxyacyl-[acyl-carrier-protein] dehydratase (n-C18:0) | R-3-Hydroxyoctadecanoyl-acyl-carrierprotein- ⇌ trans-octadec-2-enoyl-[acyl-carrier protein] + H2O | cytosol | 4.2.1.61 | QIA89859.1 | -
isopentadecanoyl-lipoteichoic acid synthesis (n=24), linked, N-acetylglucosamine substituted | 24 UDP-N-acetylglucosamine + Isopentadecanoyllipoteichoic acid (n=24), linked, unsubstituted ⇌ Isopentadecanoyllipoteichoic acid (n=24), linked, N-acetyl-D-glucosamine + 24 UDP | cytosol | 2.7.8.- | QIA90788.1 | -
anteisopentadecanoyl-Diacylglycerol kinase | 1,2-Dianteisopentadecanoyl-sn-glycerol + ATP ⇌ ADP + 1,2-dianteisopentadecanoyl-sn-glycerol 3-phosphate | cytosol | 2.7.1.107 | QIA90457.1 | -
anteisopentadecanoyl-phosphatidate cytidylyltransferase | 1,2-dianteisopentadecanoyl-sn-glycerol 3-phosphate + CTP → PPi + H+ + CDP-1,2-dianteisopentadecanoylglycerol | cytosol | 2.7.7.41 | QIA90618.1 | -
5'-nucleotidase (dIMP) | dIMP + H2O → Deoxyinosine + Phosphate | cytosol | 3.1.3.5 | QIA89561.1 | -
9-methyl-3-hydroxy-decanoyl-ACP hydro-lyase | 9-methyl-3-hydroxy-decanoyl-ACP ⇌ 9-methyl-trans-dec-2-enoyl-ACP + H2O | cytosol | 4.2.1.0 | QIA89859.1 | -
isotetradecanoyl-lipoteichoic acid synthesis (n=24), linked, glucose substituted | 24 UDP-glucose + Isotetradecanoyllipoteichoic acid (n=24), linked, unsubstituted ⇌ Isotetradecanoyllipoteichoic acid (n=24), linked, glucose substituted + 24 UDP | cytosol | 2.4.1.52 | QIA89224.1 | -
trans-Octodec-2-enoyl-ACP hydro-lyase | 3-Hydroxyoctodecanoyl-ACP ⇌ trans-Octodec-2-enoyl-ACP + H2O | cytosol | 4.2.1.0 | QIA89859.1 | -
isohexadecanoyl-lipoteichoic acid synthesis (n=24), linked, glucose substituted | 24 UDP-glucose + Isohexadecanoyllipoteichoic acid (n=24), linked, unsubstituted ⇌ Isohexadecanoyllipoteichoic acid (n=24), linked, glucose substituted + 24 UDP | cytosol | 2.4.1.52 | QIA89224.1 | -
Dihydrolipoamide:NAD+ oxidoreductase | NAD + Dihydrolipoamide ⇌ NADH + H+ + Lipoamide | cytosol | 1.8.1.4 | QIA90924.1 or QIA88816.1 | -
isohexadecanoyl-lipoteichoic acid synthesis (n=24), linked, N-acetylglucosamine substituted | 24 UDP-N-acetylglucosamine + Isohexadecanoyllipoteichoic acid (n=24), linked, unsubstituted ⇌ Isohexadecanoyllipoteichoic acid (n=24), linked, N-acetyl-D-glucosamine + 24 UDP | cytosol | 2.7.8.- | QIA90788.1 | -
murein D,D-endopeptidase (murein4px4px4p) (periplasm) | three disacharide linked murein units (tetrapeptide crosslinked tetrapeptide (A2pm->D-ala) & tetrapeptide corsslinked tetrapeptide (A2pm->D-ala)) (middle of chain) + H2O ⇌ three disacharide linked murein units (tetrapeptide crosslinked tetrapeptide (A2pm->D-ala), one uncrosslinked tetrapaptide) (middle of chain) | cytosol | - | QIA89698.1 or QIA89483.1 or QIA89697.1 | -
diacylglycerol kinase (n-C12:0) | 1,2-Diacyl-sn-glycerol didodecanoyl + ATP → ADP + 1,2-didodecanoyl-sn-glycerol 3-phosphate | cytosol | 2.7.1.107 | QIA90457.1 | -
CDP-diacylglycerol synthetase (n-C12:0) | 1,2-didodecanoyl-sn-glycerol 3-phosphate + CTP → CDP-1,2-didodecanoylglycerol + PPi + H+ | cytosol | 2.7.7.41 | QIA90618.1 | -
6-phospho-beta-D-glucosyl-(1->4)-D-glucose 6-phosphoglucohydrolase | cellobiose 6-phoshate + H2O → D-Glucose + D-glucose-6-phosphate | cytosol | 3.2.1.86 | QIA90811.1 or QIA89199.1 or QIA88786.1 | -
Undecaprenyl-diphospho-N-acetylmuramoyl-(N-acetylglucosamine)- | ATP + NH3 + Undecaprenyl-diphospho-N-acetylmuramoyl--N-acetylglucosamine-L-ala-D-glu-meso-2-6-diaminopimeloyl-D-ala-D-ala → Undecaprenyl-diphospho-N-acetylmuramoyl-(N-acetylglucosamine)-L-alanyl-D-glutaminyl-meso-2,6-diaminopimeloyl-D-alanyl-D-alanine + ADP + Phosphate + H+ | cytosol | 6.3.1.2 | QIA90119.1 | -
adenylate kinase (Inorganic triphosphate) | Triphosphate + AMP ⇌ ADP + PPi | cytosol | - | QIA88823.1 | -
3-hydroxyacyl-[acyl-carrier-protein] dehydratase (n-C14:1) | (R)-3-hydroxy-cis-myristol-7-eoyl-[acyl-carrier protein] ⇌ trans-3-cis-7-myristoleoyl-[acyl-carrier protein] + H2O | cytosol | 4.2.1.61 | QIA89859.1 | -
myristoyl-lipoteichoic acid synthesis (n=24), linked, N-acetylglucosamine substituted | 24 UDP-N-acetylglucosamine + Myristoyllipoteichoic acid (n=24), linked, unsubstituted ⇌ Myristoyllipoteichoic acid (n=24), linked, N-acetyl-D-glucosamine + 24 UDP | cytosol | 2.7.8.- | QIA90788.1 | -
isotetradecanoyl-Diacylglycerol kinase | 1,2-Diisotetradecanoyl-sn-glycerol + ATP ⇌ ADP + 1,2-diisotetradecanoyl-sn-glycerol 3-phosphate | cytosol | 2.7.1.107 | QIA90457.1 | -
isotetradecanoyl-phosphatidate cytidylyltransferase | 1,2-diisotetradecanoyl-sn-glycerol 3-phosphate + CTP → CDP-1,2-diisotetradecanoylglycerol + PPi + H+ | cytosol | 2.7.7.41 | QIA90618.1 | -
isotetradecanoyl-lipoteichoic acid synthesis (n=24), linked, N-acetylglucosamine substituted | 24 UDP-N-acetylglucosamine + Isotetradecanoyllipoteichoic acid (n=24), linked, unsubstituted ⇌ Isotetradecanoyllipoteichoic acid (n=24), linked, N-acetyl-D-glucosamine + 24 UDP | cytosol | 2.7.8.- | QIA90788.1 | -
diacylglycerol kinase (n-C14:0) | 1,2-Diacyl-sn-glycerol ditetradecanoyl + ATP → ADP + 1,2-ditetradecanoyl-sn-glycerol 3-phosphate | cytosol | 2.7.1.107 | QIA90457.1 | -
CDP-diacylglycerol synthetase (n-C14:0) | 1,2-ditetradecanoyl-sn-glycerol 3-phosphate + CTP → PPi + H+ + CDP-1,2-ditetradecanoylglycerol | cytosol | 2.7.7.41 | QIA90618.1 | -
diacylglycerol kinase (n-C16:1) | 1,2-Diacyl-sn-glycerol dihexadec-9-enoyl + ATP → ADP + 1,2-dihexadec-9-enoyl-sn-glycerol 3-phosphate | cytosol | 2.7.1.107 | QIA90457.1 | -
CDP-diacylglycerol synthetase (n-C16:1) | 1,2-dihexadec-9-enoyl-sn-glycerol 3-phosphate + CTP → CDP-1,2-dihexadec-9-enoylglycerol + PPi + H+ | cytosol | 2.7.7.41 | QIA90618.1 | -
rxn04132 | 5-Hydroxyisourate + H2O → CO2 + H+ + (R)-Allantoin | cytosol | - | - | -
rxn04133 | H2O + 5-Hydroxyisourate → Allantoin + CO2 + H+ | cytosol | - | - | -
RXN-13329 | Glyoxalate + NH3 → Iminoglycine + H2O | cytosol | - | - | -
rxn12008 | all-trans-Heptaprenyl diphosphate + Isopentenyldiphosphate → Farnesylfarnesylgeraniol + PPi + H+ | cytosol | 2.5.1.- | - | -
TECA4S | 30 UDP-N-acetyl-D-galactosamine + H2O + 30 UDP-glucose → 30 UDP + 30 H+ + 30 UMP + tcam | cytosol | - | - | -
Hydrogen sulfide oxidation | 2 O2 + H2S → Sulfate + H+ | cytosol | - | - | -
Biotin synthase | Dethiobiotin + H2O + ATP + 2 NAD + H2S → 2 NADH + PPi + AMP + 3 H+ + BIOT | cytosol | - | - | -
stearoyl-UDP-glucosyltransferase (monoglucosyl) | UDP-glucose + 1,2-Diacyl-sn-glycerol dioctadecanoyl → Monoglucosyl-1,2 distearoylglycerol + UDP | cytosol | - | - | -
stearoyl-UDP-glucosyltransferase (diglucosyl) | UDP-glucose + Monoglucosyl-1,2 distearoylglycerol → UDP + Diglucosyl-1,2 distearoylglycerol | cytosol | - | - | -
stearoyl-lipoteichoic acid synthesis (n=24), linked, unsubstituted | 24 CDPglycerol + Diglucosyl-1,2 distearoylglycerol → 24 CMP + 24 H+ + Stearoyllipoteichoic acid (n=24), linked, unsubstituted | cytosol | 2.7.8.12 | - | -
stearoyl-lipoteichoic acid synthesis (n=24), linked, N-acetylglucosamine substituted | Stearoyllipoteichoic acid (n=24), linked, unsubstituted + 24 UDP-N-acetylglucosamine ⇌ Stearoyllipoteichoic acid (n=24), linked, N-acetyl-D-glucosamine + 24 UDP | cytosol | 2.7.8.- | QIA90788.1 | -
stearoyl-lipoteichoic acid synthesis (n=24), linked, glucose substituted | 24 UDP-glucose + Stearoyllipoteichoic acid (n=24), linked, unsubstituted ⇌ Stearoyllipoteichoic acid (n=24), linked, glucose substituted + 24 UDP | cytosol | 2.4.1.52 | QIA89224.1 | -
Adenosine 3',5'-bisphosphate 3'-phosphohydrolase | H2O + Adenosine 3-5-bisphosphate → Phosphate + AMP | cytosol | 3.1.3.7 | - | -
CDP-glycerol:poly(glycerophosphate) glycerophosphotransferase | 45 CDPglycerol + N-Acetyl-beta-D-mannosaminyl-1,4-N-acetyl-D- glucosaminyldiphosphoundecaprenol → 45 CMP + 45 H+ + Prenol-45n teichoic acid | cytosol | 2.7.8.12 | - | -
Poly(glycerol-phosphate) alpha-glucosyltransferase | 45 UDP-glucose + Prenol-45n teichoic acid → 45 UDP + Prenol-45n teichoic acid-glucose substituted | cytosol | 2.4.1.52 | - | -
trehalose 6-phosphate:phosphate b-D-glucosyltransferase | Phosphate + Trehalose 6-phosphate → 6-O-phosphonato-alpha-D-glucopyranose + beta-D-Glucose 1-phosphate | cytosol | 2.4.1.216 | - | -
D-glucose-6-phosphate:NADP+ 1-oxidoreductase | NADP + 6-O-phosphonato-alpha-D-glucopyranose → NADPH + H+ + 6-phospho-D-glucono-1-5-lactone | cytosol | 1.1.1.49 | - | -
RXN-7678 | NADP + Chlorophyll b → NADPH + O2 + 7(1)-Hydroxychlorophyll a | cytosol | - | - | -
biotin-carboxyl-carrier-protein:carbon-dioxide ligase (ADP-forming) | H2CO3 + Holo-[carboxylase] + ATP → Carboxybiotin-carboxyl-carrier protein + ADP + Phosphate + H+ | cytosol | 6.3.4.14 | QIA89858.1 and QIA90910.1 and QIA89860.1 | -
Acetyl-CoA:carbon-dioxide ligase (ADP-forming) | Acetyl-CoA + Carboxybiotin-carboxyl-carrier protein → Malonyl-CoA + Holo-[carboxylase] | cytosol | 6.4.1.2 | QIA89862.1 and QIA89861.1 | -
NADH dehydrogenase (menaquinone-8 & 0 protons) | NADH + Menaquinone 8 + H+ → NAD + Menaquinol 8 | cytosol | 1.6.5.3 | QIA88714.1 or QIA89884.1 | -
quinone reductase | 2-Demethylmenaquinone 8 + NADH + H+ → 2-Demethylmenaquinol 8 + NAD | cytosol | 1.6.5.2, 1.6.5.3 | QIA88714.1 or QIA89884.1 | -
fumarate reductase | Fumarate + 2-Demethylmenaquinol 8 → Succinate + 2-Demethylmenaquinone 8 | cytosol | 1.3.99.1 | - | -
S-adenosylmethione:2-demethylmenaquinone methyltransferase | S-Adenosyl-L-methionine + 2-Demethylmenaquinone 8 → S-Adenosyl-homocysteine + H+ + Menaquinone 8 | cytosol | - | - | -
L-Lactate dehydrogenase (menaquinone) | L-Lactate + Menaquinone 8 → Pyruvate + Menaquinol 8 | cytosol | 1.1.2.3 | QIA90028.1 or QIA89578.1 or QIA89848.1 | -

Genes: QIA89224.1, QIA90356.1, QIA89233.1, QIA89241.1, QIA90383.1, QIA91073.1, QIA90242.1, QIA89237.1, QIA90255.1, QIA90124.1, QIA90042.1, QIA89238.1, QIA90241.1, QIA89234.1, QIA90139.1, QIA90808.1, QIA91078.1, QIA91056.1, QIA90615.1, QIA89725.1, QIA90218.1, QIA89986.1, QIA89528.1, QIA90719.1, QIA90618.1, QIA89859.1, QIA89849.1, QIA89551.1, QIA89698.1, QIA89483.1, QIA89697.1, QIA90105.1, QIA88749.1, QIA90457.1, QIA90800.1, QIA89772.1, QIA89279.1, QIA90137.1, QIA89971.1, QIA90674.1, QIA89858.1, QIA90910.1, QIA89860.1, QIA88714.1, QIA89884.1, QIA89366.1, QIA90381.1, QIA90736.1, QIA90788.1, QIA90028.1, QIA89578.1, QIA89848.1, QIA90119.1, QIA89862.1, QIA89861.1, QIA90121.1, QIA89451.1, QIA89093.1, QIA88856.1, QIA88855.1, QIA90995.1, QIA90138.1, QIA90389.1, QIA89296.1, QIA88818.1, QIA90555.1, QIA89295.1, QIA89771.1, QIA88707.1, QIA91053.1, QIA89735.1, QIA90469.1, QIA89588.1, QIA90932.1, QIA90451.1, QIA89242.1, QIA89616.1, QIA89634.1, QIA88842.1, QIA90623.1, QIA88827.1, QIA88829.1, QIA90235.1, QIA90461.1, QIA88832.1, QIA90077.1, QIA90666.1, QIA88820.1, QIA88806.1, QIA90468.1, QIA88838.1, QIA90086.1, QIA90076.1, QIA88841.1, QIA88846.1, QIA90872.1, QIA88807.1, QIA88845.1, QIA89985.1, QIA90960.1, QIA90696.1, QIA88835.1, QIA90871.1, QIA89232.1, QIA89251.1, QIA90939.1, QIA88843.1, QIA90873.1, QIA88833.1, QIA90014.1, QIA88826.1, QIA90148.1, QIA88844.1, QIA89826.1, QIA90108.1, QIA89625.1, QIA89868.1, QIA88839.1, QIA90125.1, QIA90043.1, QIA88836.1, QIA90143.1, QIA89630.1, QIA88830.1, QIA90452.1, QIA90281.1, QIA88831.1, QIA89240.1, QIA88821.1, QIA88850.1, QIA90203.1, QIA90044.1, QIA88828.1, QIA88817.1, QIA89978.1, QIA89615.1, QIA90896.1, QIA90132.1, QIA88851.1, QIA90202.1, QIA88819.1, QIA88840.1, QIA89515.1, QIA88837.1, QIA90625.1, QIA88834.1, QIA89635.1, QIA89584.1, QIA89629.1, QIA88919.1, QIA90622.1, QIA90879.1, QIA89141.1, QIA90054.1, QIA89423.1, QIA90811.1, QIA89199.1, QIA88786.1, QIA89981.1, QIA89561.1, QIA89892.1, QIA90853.1, QIA90103.1, QIA90102.1, QIA89796.1, QIA90924.1, QIA88816.1, QIA90692.1, QIA90283.1, QIA88823.1